Lysine degradation in Geobacter sulfurreducens (strain ATCC 51573 / DSM 12127 / PCA)
Subsystem of Path2Models BMID000000140562, a genome-scale metabolic model of Geobacter sulfurreducens (strain ATCC 51573 / DSM 12127 / PCA). It holds 9 reactions and 8 genes.
The model assigns no subsystems; reactions are grouped by the KEGG pathway of their KEGG reaction, so a group may be only a fragment of its pathway. Arrows are two-way because the pipeline did not curate directions.

- 2 H(+) + 2-oxoadipate(2-) + Enzyme N6-(lipoyl)lysine <-> CO(2) + [Dihydrolipoyllysine-residue succinyltransferase] S-glutaryldihydrolipoyllysine in the intracellular. 2-Oxoadipate:lipoamde 2-oxidoreductase(decarboxylating and acceptor-succinylating) (EC 1.2.4.2), encoded by GSU2449. KEGG R01940.
- dihydrolipoylprotein + glutaryl-CoA(5-) <-> CoA + [Dihydrolipoyllysine-residue succinyltransferase] S-glutaryldihydrolipoyllysine in the intracellular. Glutaryl-CoA:dihydrolipoamide S-succinyltransferase (EC 2.3.1.61), encoded by GSU2448. KEGG R02571.
- H2O + L-saccharopine + NADP(+) <-> H(+) + 2-oxoglutarate + NADPH + L-lysinium(1+) in the intracellular. N6-(L-1,3-Dicarboxypropyl)-L-lysine:NADP+ oxidoreductase (L-lysine-forming) (EC 1.5.1.7, 1.5.1.8), encoded by GSU2539. KEGG R00716.
- H2O + L-saccharopine + NAD(+) <-> H(+) + NADH(2-) + 2-oxoglutarate + L-lysinium(1+) in the intracellular. N6-(L-1,3-Dicarboxypropyl)-L-lysine:NAD+ oxidoreductase (L-lysine-forming) (EC 1.5.1.7), encoded by GSU2539 or MetaCyc_GH27_2572_MONOMER. KEGG R00715.
- L-lysinium(1+) <-> (3S)-3,6-diammoniohexanoate in the intracellular. L-Lysine 2,3-aminomutase (EC 5.4.3.2), encoded by GSU1754 or MetaCyc_GH27_1772_MONOMER. KEGG R00461.
- (3S)-3,6-diammoniohexanoate <-> (3S,5S)-3,5-diammoniohexanoate in the intracellular. (3S)-3,6-Diaminohexanoate 5,6-aminomutase (EC 5.4.3.3), no gene assigned. KEGG R03275.
- H(+) + NADH(2-) + NH4(+) + (5S)-5-amino-3-oxohexanoic acid zwitterion <-> (3S,5S)-3,5-diammoniohexanoate + H2O + NAD(+) in the intracellular. L-erythro-3,5-diaminohexanoate:NAD+ oxidoreductase (deaminating) (EC 1.4.1.11, 1.4.1.-), no gene assigned. KEGG R03349.
- H2O + crotonoyl-CoA(4-) <-> (S)-3-hydroxybutanoyl-CoA(4-) in the intracellular. (S)-3-Hydroxybutanoyl-CoA hydro-lyase (EC 4.2.1.-, 4.2.1.116, 4.2.1.17, 4.2.1.55), encoded by GSU1377 or MetaCyc_GH27_1387_MONOMER. KEGG R03026.
- NH4(+) + crotonoyl-CoA(4-) <-> L-3-aminobutanoyl-CoA(3-) in the intracellular. L-3-Aminobutyryl-CoA ammonia-lyase (EC 4.3.1.14), no gene assigned. KEGG R03030.

Genes: GSU2539, MetaCyc_GH27_2572_MONOMER, GSU2449, GSU1754, MetaCyc_GH27_1772_MONOMER, GSU2448, GSU1377, MetaCyc_GH27_1387_MONOMER